# O-Antigen nucleotide sugar biosynthesis - Escherichia coli O55:H7 RM12579 (EPEC)
KEGG pathway elr00541
Organism: Escherichia coli O55:H7 RM12579 (EPEC) (Prokaryotes > Bacteria > Enterobacteria > Escherichia)
The steps and any description are KEGG's general ones. This genome's genes are matched to them by orthology.
Only part of this genome's gene assignments is listed here.
Class: Metabolism > Glycan biosynthesis and metabolism

ADP-LDmanHep biosynthesis, sedoheptulose-7P => ADP-LDmanHep (module M00064, complete in this genome)
Step 1: Sedoheptulose 7-phosphate <=> D-glycero-beta-D-manno-Heptose 7-phosphate (R05645, EC 5.3.1.28). Catalysed by D-sedoheptulose 7-phosphate isomerase: gmhA (ECO55CA74_01215).
Step 2: D-glycero-beta-D-manno-Heptose 7-phosphate => D-glycero-beta-D-manno-Heptose 1,7-bisphosphate. ATP + D-glycero-beta-D-manno-Heptose 7-phosphate <=> ADP + D-glycero-beta-D-manno-Heptose 1,7-bisphosphate (R05646, EC 2.7.1.167). Catalysed by D-beta-D-heptose 7-phosphate kinase / D-beta-D-heptose 1-phosphate adenosyltransferase: ECO55CA74_17990.
Step 3: D-glycero-beta-D-manno-Heptose 1,7-bisphosphate => D-glycero-beta-D-manno-Heptose 1-phosphate. D-glycero-beta-D-manno-Heptose 1,7-bisphosphate + H2O <=> D-glycero-beta-D-manno-Heptose 1-phosphate + Orthophosphate (R05647, EC 3.1.3.82). Catalysed by D-glycero-D-manno-heptose 1,7-bisphosphate phosphatase: ECO55CA74_00985.
Step 4: D-glycero-beta-D-manno-Heptose 1-phosphate => ADP-D-glycero-beta-D-manno-heptose. ATP + D-glycero-beta-D-manno-Heptose 1-phosphate <=> Diphosphate + ADP-D-glycero-beta-D-manno-heptose (R05644, EC 2.7.7.70). Catalysed by D-beta-D-heptose 7-phosphate kinase / D-beta-D-heptose 1-phosphate adenosyltransferase: ECO55CA74_17990.
Step 5: ADP-D-glycero-beta-D-manno-heptose <=> ADP-L-glycero-beta-D-manno-heptose (R05176, EC 5.1.3.20). Catalysed by ADP-L-glycero-D-manno-heptose 6-epimerase: rfaD (ECO55CA74_20895).

Und-P-alpha-L-Ara4N biosynthesis, UDP-Glc => UDP-L-Ara4FN => Und-P-alpha-L-Ara4N (module M00761, complete in this genome)
Step 1: UDP-glucose => UDP-glucuronate. UDP-glucose + H2O + 2 NAD+ <=> UDP-glucuronate + 2 NADH + 2 H+ (R00286, EC 1.1.1.22). Catalysed by UDPglucose 6-dehydrogenase: ECO55CA74_12255.
Step 2: UDP-glucuronate => UDP-L-Ara4O. UDP-glucuronate + NAD+ <=> UDP-L-Ara4O + CO2 + NADH + H+ (R07658, EC 1.1.1.305). Catalysed by UDP-4-amino-4-deoxy-L-arabinose formyltransferase / UDP-glucuronic acid dehydrogenase (UDP-4-keto-hexauronic acid decarboxylating): ECO55CA74_13835.
Step 3: UDP-L-Ara4O => UDP-L-Ara4N. UDP-L-Ara4O + L-Glutamate <=> UDP-L-Ara4N + 2-Oxoglutarate (R07659, EC 2.6.1.87). Catalysed by UDP-4-amino-4-deoxy-L-arabinose-oxoglutarate aminotransferase: ECO55CA74_13825.
Step 4: UDP-L-Ara4N => UDP-L-Ara4FN. 10-Formyltetrahydrofolate + UDP-L-Ara4N <=> Tetrahydrofolate + UDP-L-Ara4FN (R07660, EC 2.1.2.13). Catalysed by UDP-4-amino-4-deoxy-L-arabinose formyltransferase / UDP-glucuronic acid dehydrogenase (UDP-4-keto-hexauronic acid decarboxylating): ECO55CA74_13835.
Step 5: UDP-L-Ara4FN => Undecaprenyl phosphate alpha-L-Ara4FN. UDP-L-Ara4FN + di-trans,poly-cis-Undecaprenyl phosphate <=> Undecaprenyl phosphate alpha-L-Ara4FN + UDP (R07661, EC 2.4.2.53). Catalysed by undecaprenyl-phosphate 4-deoxy-4-formamido-L-arabinose transferase: ECO55CA74_13830.
Step 6: Undecaprenyl phosphate alpha-L-Ara4FN => Undecaprenyl phosphate alpha-L-Ara4N. Reaction R07662.

CMP-KDO biosynthesis, ribulose-5P => CMP-KDO (module M00063, complete in this genome)
Step 1: D-Ribulose 5-phosphate <=> D-Arabinose 5-phosphate. D-Arabinose 5-phosphate <=> D-Ribulose 5-phosphate (R01530, EC 5.3.1.13). Catalysed by arabinose-5-phosphate isomerase: ECO55CA74_18715.
Step 2: D-Arabinose 5-phosphate => 3-Deoxy-D-manno-octulosonate 8-phosphate. 3-Deoxy-D-manno-octulosonate 8-phosphate + Orthophosphate <=> Phosphoenolpyruvate + D-Arabinose 5-phosphate + H2O (R03254, EC 2.5.1.55). Catalysed by 2-dehydro-3-deoxyphosphooctonate aldolase (KDO 8-P synthase): ECO55CA74_07245.
Step 3: 3-Deoxy-D-manno-octulosonate 8-phosphate => 3-Deoxy-D-manno-octulosonate. 3-Deoxy-D-manno-octulosonate 8-phosphate + H2O <=> 3-Deoxy-D-manno-octulosonate + Orthophosphate (R03350, EC 3.1.3.45). Catalysed by 3-deoxy-D-manno-octulosonate 8-phosphate phosphatase (KDO 8-P phosphatase): ECO55CA74_18720.
Step 4: 3-Deoxy-D-manno-octulosonate => CMP-3-deoxy-D-manno-octulosonate. CTP + 3-Deoxy-D-manno-octulosonate <=> Diphosphate + CMP-3-deoxy-D-manno-octulosonate (R03351, EC 2.7.7.38). Catalysed by 3-deoxy-manno-octulosonate cytidylyltransferase (CMP-KDO synthetase): ECO55CA74_05615.

GDP-L-Col biosynthesis, GDP-Man => GDP-L-Col (module M01017, complete in this genome)
Step 1: GDP-mannose => GDP-4-dehydro-6-deoxy-D-mannose. GDP-mannose <=> GDP-4-dehydro-6-deoxy-D-mannose + H2O (R00888, EC 4.2.1.47). Catalysed by GDPmannose 4,6-dehydratase: ECO55CA74_12325, ECO55CA74_12395.
Step 2: GDP-4-dehydro-6-deoxy-D-mannose => GDP-4-dehydro-3,6-dideoxy-alpha-D-mannose. GDP-4-dehydro-6-deoxy-D-mannose + L-Glutamate <=> GDP-4-dehydro-3,6-dideoxy-alpha-D-mannose + 2-Oxoglutarate + Ammonia (R11409, EC 4.2.1.168). Catalysed by GDP-4-dehydro-6-deoxy-alpha-D-mannose 3-dehydratase: ECO55CA74_12270.
Step 3: GDP-4-dehydro-3,6-dideoxy-alpha-D-mannose => GDP-beta-L-colitose. GDP-beta-L-colitose + NAD+ <=> GDP-4-dehydro-3,6-dideoxy-alpha-D-mannose + NADH + H+ (R10420, EC 1.1.1.356). Catalysed by GDP-L-colitose synthase: ECO55CA74_12275. Alternatively: GDP-beta-L-colitose + NADP+ <=> GDP-4-dehydro-3,6-dideoxy-alpha-D-mannose + NADPH + H+ (R10421, EC 1.1.1.356). Catalysed by GDP-L-colitose synthase: ECO55CA74_12275.

dTDP-D-Fuc4NAc biosynthesis, Glc-1P => dTDP-D-Fuc4NAc (module M01025, complete in this genome)
Step 1: D-Glucose 1-phosphate => dTDP-glucose. dTTP + D-Glucose 1-phosphate <=> Diphosphate + dTDP-glucose (R02328, EC 2.7.7.24). Catalysed by glucose-1-phosphate thymidylyltransferase: ECO55CA74_21990.
Step 2: dTDP-glucose => dTDP-4-oxo-6-deoxy-D-glucose. dTDP-glucose <=> dTDP-4-oxo-6-deoxy-D-glucose + H2O (R06513, EC 4.2.1.46). Catalysed by dTDP-glucose 4,6-dehydratase: ECO55CA74_21985.
Step 3: dTDP-4-oxo-6-deoxy-D-glucose => dTDP-4-amino-4,6-dideoxy-D-galactose. dTDP-4-amino-4,6-dideoxy-D-galactose + 2-Oxoglutarate <=> dTDP-4-oxo-6-deoxy-D-glucose + L-Glutamate (R04438, EC 2.6.1.59). Catalysed by dTDP-4-amino-4,6-dideoxygalactose transaminase: ECO55CA74_22000.
Step 4: dTDP-4-amino-4,6-dideoxy-D-galactose => dTDP-4-acetamido-4,6-dideoxy-alpha-D-galactose. Acetyl-CoA + dTDP-4-amino-4,6-dideoxy-D-galactose <=> CoA + dTDP-4-acetamido-4,6-dideoxy-alpha-D-galactose (R10142, EC 2.3.1.210). Catalysed by dTDP-4-amino-4,6-dideoxy-D-galactose acyltransferase: ECO55CA74_21995.

UDP-ManNAcA biosynthesis, UDP-GlcNAc => UDP-ManNAcA (module M01014, complete in this genome)
Step 1: UDP-N-acetyl-alpha-D-glucosamine <=> UDP-N-acetyl-D-mannosamine (R00420, EC 5.1.3.14). Catalysed by UDP-N-acetylglucosamine 2-epimerase (non-hydrolysing): ECO55CA74_21975.
Step 2: UDP-N-acetyl-D-mannosamine => UDP-N-acetyl-D-mannosaminouronate. UDP-N-acetyl-D-mannosamine + 2 NAD+ + H2O <=> UDP-N-acetyl-D-mannosaminouronate + 2 NADH + 2 H+ (R03317, EC 1.1.1.336). Catalysed by UDP-N-acetyl-D-mannosaminuronic acid dehydrogenase: wecC (ECO55CA74_21980).

GDP-DDmanHep biosynthesis, sedoheptulose-7P => GDP-DDmanHep (module M01028, partly present)
Step 1: Sedoheptulose 7-phosphate <=> D-glycero-alpha-D-manno-Heptose 7-phosphate (R09769, EC 5.3.1.28). Catalysed by D-sedoheptulose 7-phosphate isomerase: gmhA.
Step 2: D-glycero-alpha-D-manno-Heptose 7-phosphate => D-glycero-alpha-D-manno-Heptose 1,7-bisphosphate. Reaction R09770.
Step 3: D-glycero-alpha-D-manno-Heptose 1,7-bisphosphate => D-glycero-alpha-D-manno-Heptose 1-phosphate. D-glycero-alpha-D-manno-Heptose 1,7-bisphosphate + H2O <=> D-glycero-alpha-D-manno-Heptose 1-phosphate + Orthophosphate (R09771, EC 3.1.3.83). Catalysed by D-glycero-D-manno-heptose 1,7-bisphosphate phosphatase: ECO55CA74_00985.
Step 4: D-glycero-alpha-D-manno-Heptose 1-phosphate => GDP-D-glycero-alpha-D-manno-heptose. Reaction R09772.

Further reactions
- N-Acetyl-D-mannosamine => N-Acetyl-D-mannosamine 6-phosphate. ATP + N-Acetyl-D-mannosamine <=> ADP + N-Acetyl-D-mannosamine 6-phosphate (R02705, EC 2.7.1.60). Catalysed by N-acylmannosamine kinase: ECO55CA74_18810.
- GDP-4-dehydro-6-deoxy-D-mannose => GDP-L-fucose. GDP-L-fucose + NADP+ <=> GDP-4-dehydro-6-deoxy-D-mannose + NADPH + H+ (R05692, EC 1.1.1.271). Catalysed by GDP-L-fucose synthase: ECO55CA74_12275, ECO55CA74_12390.
- D-Mannose 1-phosphate <=> GDP-mannose. GTP + D-Mannose 1-phosphate <=> Diphosphate + GDP-mannose (R00885, EC 2.7.7.13). Catalysed by mannose-1-phosphate guanylyltransferase: ECO55CA74_12315, cpsB (ECO55CA74_12375).
- N-Acetylneuraminate => N-Acetyl-D-mannosamine. N-Acetylneuraminate <=> N-Acetyl-D-mannosamine + Pyruvate (R01811, EC 4.1.3.3). Catalysed by N-acetylneuraminate lyase: ECO55CA74_18825.
- D-Glucose 1-phosphate <=> UDP-glucose. UTP + D-Glucose 1-phosphate <=> Diphosphate + UDP-glucose (R00289, EC 2.7.7.9). Catalysed by UTP--glucose-1-phosphate uridylyltransferase: ECO55CA74_07345, ECO55CA74_12335.
- N-Acetyl-alpha-D-glucosamine 1-phosphate => UDP-N-acetyl-alpha-D-glucosamine. UTP + N-Acetyl-alpha-D-glucosamine 1-phosphate <=> Diphosphate + UDP-N-acetyl-alpha-D-glucosamine (R00416, EC 2.7.7.23). Catalysed by bifunctional UDP-N-acetylglucosamine pyrophosphorylase / glucosamine-1-phosphate N-acetyltransferase: glmU (ECO55CA74_21740).

Modules complete in this genome
- CMP-KDO biosynthesis, ribulose-5P => CMP-KDO (M00063)
- ADP-LDmanHep biosynthesis, sedoheptulose-7P => ADP-LDmanHep (M00064)
- Und-P-alpha-L-Ara4N biosynthesis, UDP-Glc => UDP-L-Ara4FN => Und-P-alpha-L-Ara4N (M00761)
- GDP-L-Fuc biosynthesis, GDP-Man => GDP-L-Fuc (M01016)
- GDP-L-Col biosynthesis, GDP-Man => GDP-L-Col (M01017)
- UDP-ManNAcA biosynthesis, UDP-GlcNAc => UDP-ManNAcA (M01014)
- dTDP-D-Fuc4NAc biosynthesis, Glc-1P => dTDP-D-Fuc4NAc (M01025)
